One subsystem of AGORA2 Helicobacter pylori HLJHP253, a genome-scale metabolic model of Helicobacter pylori HLJHP253, version 2.01: 8 reactions and 12 genes.
Reactions are grouped by the subsystem they have in other AGORA2 strains.

1. ATP:branched-chain-fatty-acid 1-phosphotransferase
   ATP + H+ + Isobutyrate, 2-Methylpropanoate <-> 2-Methylpropanoyl phosphate + ADP  (cytoplasm)
   Genes: WP_000909685.1

2. (S)-Methylmalonyl-CoA hydrolase
   H2O + (S)-methylmalonyl-CoA(5-) <-> Methylmalonate + CoA + H+  (cytoplasm)
   Genes: B444_RS0101260
   MetaNetX MNXR84987

3. 3-Oxopropanoate:NADP+ oxidoreductase (decarboxylating, CoA-acetylating)
   CoA + 3-oxopropanoate + NADP+ <-> H+ + Malonyl-CoA + NADPH  (cytoplasm)
   Genes: B444_RS0107220 or WP_017284464.1
   MetaNetX MNXR8994

4. Malonyl CoA pyruvate carboxytransferase
   Malonyl-CoA + Pyruvate <-> Acetyl-CoA + Oxaloacetate  (cytoplasm)
   Genes: B444_RS0103810 or WP_017283970.1
   MetaNetX MNXR14578

5. S 2 Methyl 3 oxopropanoyl CoA pyruvate carboxyltransferase
   (S)-methylmalonyl-CoA(5-) + Pyruvate <-> Oxaloacetate + Propanoyl-CoA  (cytoplasm)
   Genes: B444_RS0103810 or WP_017283970.1
   MetaNetX MNXR84576

6. Phosphate acetyltransferase, EC 2.3.1.8
   phosphate + Propanoyl-CoA -> CoA + Propanoyl phosphate  (cytoplasm)
   Genes: B444_RS0101185 or WP_025447785.1
   MetaNetX MNXR4501

7. Propionate kinase, EC 2.7.2.1
   ADP + Propanoyl phosphate <-> ATP + Propionate  (cytoplasm)
   Genes: WP_017283580.1 or B444_RS0101190
   MetaNetX MNXR4375

8. Acetate Coenzyme A Ligase (ADP-Forming), EC 6.2.1.13
   ATP + CoA + Propionate -> ADP + phosphate + Propanoyl-CoA  (cytoplasm)
   Genes: (B444_RS0103610 or WP_017283943.1) and unknown gene
   MetaNetX MNXR95221

Subsystem: Propanoate metabolism